KBase model GCF_000376545.2: Synthesis and degradation of ketone bodies
Organism: Tritonibacter mobilis F1926
3 reactions and 5 genes.
The model file names no subsystems; reactions are grouped by the subsystem or pathway that their identifiers have in BiGG, VMH, KEGG or MetaCyc, so a group may be only a fragment of its pathway.

1. (R)-3-Hydroxybutanoate:NAD+ oxidoreductase, EC 1.1.1.30
   NAD + (R)-3-Hydroxybutanoate <=> NADH + H+ + Acetoacetate  (cytosol)
   Genes: K529_RS06860
   KEGG R01361

2. succinyl-CoA:acetoacetate CoA-transferase, EC 2.8.3.5
   Succinyl-CoA + Acetoacetate <=> Succinate + Acetoacetyl-CoA  (cytosol)
   Genes: K529_RS11165 or K529_RS11160
   KEGG R00410

3. (S)-3-hydroxy-3-methylglutaryl-CoA acetoacetate-lyase (acetyl-CoA-forming), EC 4.1.3.4
   HMG-CoA <=> Acetyl-CoA + Acetoacetate  (cytosol)
   Genes: K529_RS18510 and K529_RS09640
   KEGG R01360